D-Alanine metabolism in Listeria monocytogenes serotype 1/2a str. 08-6997
Subsystem of 1196184.3 (emmamglass/PATHGENN), a genome-scale metabolic model of Listeria monocytogenes serotype 1/2a str. 08-6997. It holds 4 reactions and 7 genes.
The model file names no subsystems; reactions are grouped by the subsystem or pathway that their identifiers have in BiGG, VMH, KEGG or MetaCyc, so a group may be only a fragment of its pathway.
The model names genes by KEGG entries, such as lmn:LM5578_0966. These are probably homologs, not this organism's own genes.

reaction | equation | compartment | EC | gene rule | PMID
rxn38030_c: ALAR | L-Alanine <-> D-Alanine | cytosol | 5.1.1.1 | lmn:LM5578_0966 or rrs:RoseRS_2559 | -
rxn27774_c: D-Alanine Aminotransferase | 2-Oxoglutarate + D-Alanine <-> Pyruvate + D-Glutamate | cytosol | 2.6.1.21 | lmn:LM5578_1766 | -
rxn38070_c: ALAALAr | ATP + 2 D-Alanine -> ADP + Phosphate + H+ + Ala-Ala | cytosol | 6.3.2.4 | lmn:LM5578_0934 or emt:CPZ25_010890 | -
rxn06227_c: D-Alanine:poly(ribitol phosphate) ligase (AMP-forming) | (Ribitol phosphate)n + ATP + D-Alanine <-> O-D-Alanyl-poly(ribitol phosphate) + PPi + AMP + H+ | cytosol | 6.1.1.13 | lmt:LMRG_02073 or lmo:lmo0972 | -